One subsystem of MAGs_co_9042 (ParkinsonLab/ChickenGIT_modeling), a genome-scale metabolic model of an organism or community that the file does not name: 20 reactions and 20 genes.

reaction | equation | compartment | EC | gene rule | PMID
L-Tyrosine:tRNA(Tyr) ligase (AMP-forming) | ATP + L-Tyrosine + tRNA(Tyr) <=> H+ + PPi + AMP + L-Tyrosyl-tRNA(Tyr) | cytosol | 6.1.1.1 | MAGs_co_9042_fna4_53211_54413 | -
L-Alanine:tRNA(Ala) ligase (AMP-forming) | ATP + L-Alanine + tRNA(Ala) <=> H+ + PPi + AMP + L-Alanyl-tRNA | cytosol | 6.1.1.7 | MAGs_co_9042_fna2_55708_53903 | -
L-Arginine:tRNA(Arg) ligase (AMP-forming) | ATP + L-Arginine + tRNA(Arg) <=> H+ + PPi + AMP + L-Arginyl-tRNA | cytosol | 6.1.1.19 | MAGs_co_9042_fna2_138968_140638 | -
L-Asparagine:tRNA(Asn) ligase (AMP-forming) | ATP + tRNA(Asn) + L-Asparagine <=> H+ + PPi + AMP + Asn-tRNA(Asn) | cytosol | 6.1.1.22 | - | -
L-Cysteine:tRNA(Cys) ligase (AMP-forming) | ATP + L-Cysteine + tRNA(Cys) <=> H+ + PPi + AMP + L-Cysteinyl-tRNA(Cys) | cytosol | 6.1.1.16 | MAGs_co_9042_fna12_7229_5862 | -
L-Glutamine:tRNA(Gln) ligase (AMP-forming) | ATP + L-Glutamine + tRNA(Gln) <=> H+ + PPi + AMP + Gln-tRNA(Gln) | cytosol | 6.1.1.18 | MAGs_co_9042_fna2_65803_67410 | -
Glycine:tRNA(Gly) ligase (AMP-forming) | ATP + Glycine + tRNA(Gly) => H+ + PPi + AMP + Glycyl-tRNA(Gly) | cytosol | 6.1.1.14 | MAGs_co_9042_fna11_7107_5758 | -
L-Histidine:tRNA(His) ligase (AMP-forming) | ATP + L-Histidine + tRNA(His) <=> H+ + PPi + AMP + L-Histidyl-tRNA(His) | cytosol | 6.1.1.21 | MAGs_co_9042_fna2_22320_21259 | -
L-Isoleucine:tRNA(Ile) ligase (AMP-forming) | ATP + L-Isoleucine + tRNA(Ile) => H+ + PPi + AMP + L-Isoleucyl-tRNA(Ile) | cytosol | 6.1.1.5 | MAGs_co_9042_fna16_4766_1791 or MAGs_co_9042_fna17_441_3059 | -
L-Leucine:tRNA(Leu) ligase (AMP-forming) | ATP + L-Leucine + tRNA(Leu) <=> H+ + PPi + AMP + L-Leucyl-tRNA | cytosol | 6.1.1.4 | MAGs_co_9042_fna11_2754_424 | -
L-Methionine:tRNAMet ligase (AMP-forming) | ATP + L-Methionine + tRNA(Met) <=> H+ + PPi + AMP + L-Methionyl-tRNA | cytosol | 6.1.1.10 | MAGs_co_9042_fna8_18761_17280 | -
L-Phenylalanine:tRNA(Ala) ligase (AMP-forming) | ATP + L-Phenylalanine + tRNA(Phe) <=> H+ + PPi + AMP + L-Phenylalanyl-tRNA(Phe) | cytosol | 6.1.1.20 | MAGs_co_9042_fna7_28320_29336 and MAGs_co_9042_fna7_29382_31751 | -
L-Proline:tRNA(Pro) ligase (AMP-forming) | ATP + L-Proline + tRNA(Pro) <=> 2 H+ + PPi + AMP + L-Prolyl-tRNA(Pro) | cytosol | 6.1.1.15 | MAGs_co_9042_fna1_115876_117300 | -
L-Serine:tRNA(Ser) ligase (AMP-forming) | ATP + L-Serine + tRNA(Ser) <=> 2 H+ + PPi + AMP + L-Seryl-tRNA(Ser) | cytosol | 6.1.1.11 | MAGs_co_9042_fna1_137552_136272 | -
L-Threonine:tRNA(Thr) ligase (AMP-forming) | ATP + L-Threonine + tRNA(Thr) <=> 2 H+ + PPi + AMP + L-Threonyl-tRNA(Thr) | cytosol | 6.1.1.3 | MAGs_co_9042_fna3_28255_26507 | -
L-Tryptophan -tRNA(Trp) ligase (AMP-forming) | ATP + L-Tryptophan + tRNA(Trp) => H+ + PPi + AMP + L-Tryptophanyl-tRNA(Trp) | cytosol | 6.1.1.2 | MAGs_co_9042_fna14_6316_7353 | -
L-Valine:tRNAVal ligase (AMP-forming) | ATP + L-Valine + tRNA(Val) <=> H+ + PPi + AMP + L-Valyl-tRNA(Val) | cytosol | 6.1.1.9 | MAGs_co_9042_fna16_4766_1791 or MAGs_co_9042_fna17_441_3059 | -
L-Aspartate:tRNA(Asp) ligase (AMP-forming) | ATP + L-Aspartate + tRNA(Asp) <=> H+ + PPi + AMP + L-Aspartyl-tRNA(Asp) | cytosol | 6.1.1.23 | MAGs_co_9042_fna20_1890_172 | -
L-Glutamate:tRNA(Glu) ligase (AMP-forming) | ATP + L-Glutamate + tRNA-Glu => H+ + PPi + AMP + L-Glutamyl-tRNA-Glu | cytosol | 6.1.1.24 | MAGs_co_9042_fna4_66799_65261 | -
Lysyl-tRNA synthetase | ATP + L-Lysine + tRNA(Lys) <=> H+ + PPi + AMP + L-Lysine-tRNA (Lys) | cytosol | 6.1.1.6 | MAGs_co_9042_fna2_29837_28350 | -

Subsystem: tRNA charging